One subsystem of blankName (SysBioChalmers/Yarrowia_Multifactor), a genome-scale metabolic model of Yarrowia lipolytica CLIB122: 20 reactions and 15 genes.

reaction | equation | compartment | EC | gene rule | PMID
hydroxyacylglutathione hydrolase | H2O [mitochondrion] + (R)-S-lactoylglutathione [mitochondrion] + 0.0132479 prot_Q6CA02 [cytoplasm] => H+_p+1 [mitochondrion] + (R)-lactate [mitochondrion] + glutathione [mitochondrion] | several | - | YALI0D06974g | -
(R)-lactate:ferricytochrome-c 2-oxidoreductase | 2 ferricytochrome c [mitochondrion] + (R)-lactate [mitochondrion] + 0.279788 prot_Q6C773 [cytoplasm] + 0.0536421 prot_Q6C9Q0 [cytoplasm] => 2 ferrocytochrome c [mitochondrion] + pyruvate [mitochondrion] | several | - | YALI0E03212g and YALI0D09273g | -
malic enzyme (NAD) | NAD [mitochondrion] + (S)-malate [mitochondrion] + 0.143144 prot_Q6C5F0 [cytoplasm] => NADH [mitochondrion] + CO2 [mitochondrion] + pyruvate [mitochondrion] | several | - | YALI0E18634g | -
acetyl-CoA C-acetyltransferase | 2 acetyl-CoA + 0.907568 prot_Q6CFB6 => acetoacetyl-CoA + CoA | cytoplasm | - | YALI0B08536g | -
acetyl-CoA C-acetyltransferase (reversible) | acetoacetyl-CoA + CoA + 2.24761e-06 prot_Q6CFB6 => 2 acetyl-CoA | cytoplasm | - | YALI0B08536g | -
acetyl-CoA C-acetyltransferase | 2 acetyl-CoA [mitochondrion] + 4.09805 prot_Q6L8K7 [cytoplasm] => acetoacetyl-CoA [mitochondrion] + CoA [mitochondrion] | several | - | YALI0E11099g | -
acetyl-CoA C-acetyltransferase (reversible) | acetoacetyl-CoA [mitochondrion] + CoA [mitochondrion] + 2.29761e-06 prot_Q6L8K7 [cytoplasm] => 2 acetyl-CoA [mitochondrion] | several | - | YALI0E11099g | -
acetyl-CoA hydrolase | H2O [mitochondrion] + acetyl-CoA [mitochondrion] + 2.22111 prot_Q6C3Z9 [cytoplasm] => acetate [mitochondrion] + H+_p+1 [mitochondrion] + CoA [mitochondrion] | several | - | YALI0E30965g | -
(R)-lactate:ferricytochrome-c 2-oxidoreductase | (R)-lactate [cytoplasm] + 2 ferricytochrome c [mitochondrion] + 0.279788 prot_Q6C773 [cytoplasm] + 0.0536421 prot_Q6C9Q0 [cytoplasm] => 2 ferrocytochrome c [mitochondrion] + pyruvate [cytoplasm] | several | - | YALI0D09273g and YALI0E03212g | -
pyruvate decarboxylase | H+_p+1 + pyruvate + 0.0841787 prot_Q6C9L5 => acetaldehyde + CO2 | cytoplasm | - | YALI0D10131g | -
(R)-lactate:ferricytochrome-c 2-oxidoreductase | (R)-lactate [cytoplasm] + 2 ferricytochrome c [mitochondrion] + 3.59864 prot_Q6CCU5 [cytoplasm] => 2 ferrocytochrome c [mitochondrion] + pyruvate [cytoplasm] | several | - | YALI0C06446g | -
(S)-lactate:ferricytochrome-c 2-oxidoreductase | 2 ferricytochrome c [mitochondrion] + (S)-lactate [cytoplasm] + 0.279788 prot_Q6C773 [cytoplasm] + 0.0536421 prot_Q6C9Q0 [cytoplasm] => 2 ferrocytochrome c [mitochondrion] + pyruvate [cytoplasm] | several | - | YALI0E03212g and YALI0D09273g | -
hydroxyacylglutathione hydrolase | H2O + (R)-S-lactoylglutathione + 0.0132479 prot_Q6CA02 => (R)-lactate + H+_p+1 + glutathione | cytoplasm | - | YALI0D06974g | -
L-lactaldehyde:NADP+ 1-oxidoreductase | H+_p+1 + methylglyoxal + NADPH + 0.247413 prot_Q6C9X2 => NADP(+) + (S)-lactaldehyde | cytoplasm | - | YALI0D07634g | -
lactaldehyde dehydrogenase | NAD + H2O + (S)-lactaldehyde + 0.833323 prot_standard => 2 H+_p+1 + NADH + (S)-lactate | cytoplasm | - | - | -
L-lactaldehyde:NADP+ 1-oxidoreductase | H+_p+1 + methylglyoxal + NADPH + 1.19149 prot_Q6C9Z8 => NADP(+) + (S)-lactaldehyde | cytoplasm | - | YALI0D07062g | -
L-lactaldehyde:NADP+ 1-oxidoreductase | H+_p+1 + methylglyoxal + NADPH + 1.75037 prot_Q6C9C1 => NADP(+) + (S)-lactaldehyde | cytoplasm | - | YALI0D12386g | -
L-lactaldehyde:NADP+ 1-oxidoreductase | H+_p+1 + methylglyoxal + NADPH + 2.87352 prot_Q6C2C1 => NADP(+) + (S)-lactaldehyde | cytoplasm | - | YALI0F09097g | -
L-lactaldehyde:NADP+ 1-oxidoreductase | H+_p+1 + methylglyoxal + NADPH + 2.81941 prot_Q6C0G5 => NADP(+) + (S)-lactaldehyde | cytoplasm | - | YALI0F24937g | -
lactoylglutathione lyase | methylglyoxal + glutathione + 0.00565888 prot_Q6C4S7 => (R)-S-lactoylglutathione | cytoplasm | - | YALI0E24057g | -

Genes: YALI0B08536g, YALI0E11099g, YALI0E30965g, YALI0D09273g, YALI0E03212g, YALI0C06446g, YALI0D06974g, YALI0D07634g, YALI0D07062g, YALI0D12386g, YALI0F09097g, YALI0F24937g, YALI0E24057g, YALI0E18634g, YALI0D10131g

Subsystem: Pyruvate metabolism